# Biosynthesis of secondary metabolites - Triticum urartu (red wild einkorn wheat) (part 1 of 6)
KEGG pathway tua01110
Organism: Triticum urartu (red wild einkorn wheat) (Eukaryotes > Plants > Monocots > Grass family)
Derived from the reference map by orthology, which does not show that the pathway is active here.
Class: Pathway map

## Phytosterol biosynthesis, squalene 2,3-epoxide => campesterol/sitosterol (module M00917, complete in this genome)
(1) (S)-2,3-Epoxysqualene <=> Cycloartenol (R03200, EC 5.4.99.8). Catalysed by cycloartenol synthase: 125506826, 125513501, 125514950, 125518243.
(2) Cycloartenol <=> 24-Methylidenecycloartanol. Cycloartenol + S-Adenosyl-L-methionine <=> 24-Methylidenecycloartanol + S-Adenosyl-L-homocysteine (R07481, EC 2.1.1.41). Catalysed by sterol 24-C-methyltransferase: SMT1 (125529735).
(3) 24-Methylidenecycloartanol <=> 3beta-Hydroxy-4beta,14alpha-dimethyl-9beta,19-cyclo-5alpha-ergost-24(24(1))-en-4alpha-carboxylate. 24-Methylidenecycloartanol + 6 Ferrocytochrome b5 + 3 Oxygen + 6 H+ <=> 3beta-Hydroxy-4beta,14alpha-dimethyl-9beta,19-cyclo-5alpha-ergost-24(24(1))-en-4alpha-carboxylate + 6 Ferricytochrome b5 + 4 H2O (R12377, EC 1.14.18.10). Catalysed by plant 4,4-dimethylsterol C-4alpha-methyl-monooxygenase: 125506347, 125510783, 125512642, 125525429, 125550745.
(4) 3beta-Hydroxy-4beta,14alpha-dimethyl-9beta,19-cyclo-5alpha-ergost-24(24(1))-en-4alpha-carboxylate <=> Cycloeucalenone. 3beta-Hydroxy-4beta,14alpha-dimethyl-9beta,19-cyclo-5alpha-ergost-24(24(1))-en-4alpha-carboxylate + NAD+ <=> Cycloeucalenone + NADH + CO2 + H+ (R12371, EC 1.1.1.418). Catalysed by plant 3beta-hydroxysteroid-4alpha-carboxylate 3-dehydrogenase: 125529639, 125550654.
(5) Cycloeucalenone <=> Cycloeucalenol. Reaction R12399. No gene is listed for this step.
(6) Cycloeucalenol <=> Obtusifoliol (R03775, EC 5.5.1.9). Catalysed by cycloeucalenol cycloisomerase: 125515008, CPI1 (125550622).
(7) Obtusifoliol <=> 4alpha-Methyl-5alpha-ergosta-8,14,24(28)-trien-3beta-ol. Obtusifoliol + 3 [Reduced NADPH---hemoprotein reductase] + 3 Oxygen <=> 4alpha-Methyl-5alpha-ergosta-8,14,24(28)-trien-3beta-ol + Formate + 3 [Oxidized NADPH---hemoprotein reductase] + 4 H2O (R05731, EC 1.14.14.154). Catalysed by sterol 14alpha-demethylase: 125506823, 125506824, 125506825, 125516273, 125523155, 125524664, 125524708, 125527673, 125529024, 125529326, 125530453, 125532590, 125532592, 125540581, 125540619, 125541352, 125551117, 125555410.
(8) 4alpha-Methyl-5alpha-ergosta-8,14,24(28)-trien-3beta-ol <=> 4alpha-Methylfecosterol. 4alpha-Methyl-5alpha-ergosta-8,14,24(28)-trien-3beta-ol + NADPH + H+ <=> 4alpha-Methylfecosterol + NADP+ (R07483, EC 1.3.1.70). Catalysed by Delta14-sterol reductase: FK (125530536).
(9) 4alpha-Methylfecosterol <=> 24-Methylenelophenol (R07484, EC 5.3.3.5). Catalysed by cholestenol Delta-isomerase: HYD1 (125542552), 125542686.
(10) 24-Methylenelophenol <=> 24-Ethylidenelophenol. S-Adenosyl-L-methionine + 24-Methylenelophenol <=> S-Adenosyl-L-homocysteine + 24-Ethylidenelophenol (R05776, EC 2.1.1.143). Catalysed by 24-methylenesterol C-methyltransferase: 125511364, 125512588, 125512605.
(11) 24-Ethylidenelophenol <=> 4alpha-Carboxy-stigmasta-7,24(24(1))-dien-3beta-ol. 24-Ethylidenelophenol + 6 Ferrocytochrome b5 + 3 Oxygen + 6 H+ <=> 4alpha-Carboxy-stigmasta-7,24(24(1))-dien-3beta-ol + 6 Ferricytochrome b5 + 4 H2O (R12379, EC 1.14.18.11). Catalysed by plant 4alpha-monomethylsterol monooxygenase: 125551160.
(12) 4alpha-Carboxy-stigmasta-7,24(24(1))-dien-3beta-ol <=> Avenastenone. 4alpha-Carboxy-stigmasta-7,24(24(1))-dien-3beta-ol + NAD+ <=> Avenastenone + NADH + CO2 + H+ (R12376, EC 1.1.1.418). Catalysed by plant 3beta-hydroxysteroid-4alpha-carboxylate 3-dehydrogenase: 125529639, 125550654.
(13) Avenastenone <=> Delta7-Avenasterol. Reaction R12401. No gene is listed for this step.
(14) Delta7-Avenasterol <=> 5-Dehydroavenasterol. Delta7-Avenasterol + 2 Ferrocytochrome b5 + Oxygen + 2 H+ <=> 5-Dehydroavenasterol + 2 Ferricytochrome b5 + 2 H2O (R07486, EC 1.14.19.20). Catalysed by Delta7-sterol 5-desaturase: 125542410.
(15) 5-Dehydroavenasterol <=> Isofucosterol (R07487, EC 1.3.1.21). Catalysed by 7-dehydrocholesterol reductase: DWF5 (125546047).
(16) Isofucosterol <=> beta-Sitosterol. Isofucosterol + NADPH + H+ <=> beta-Sitosterol + NADP+ (R07488, EC 1.3.1.-). Catalysed by Delta24-sterol reductase: DWF1 (125522815).
(17) From the product of step 9: 24-Methylenelophenol <=> 3beta-Hydroxyergosta-7,24(24(1))-dien-4alpha-carboxylate. 24-Methylenelophenol + 6 Ferrocytochrome b5 + 3 Oxygen + 6 H+ <=> 3beta-Hydroxyergosta-7,24(24(1))-dien-4alpha-carboxylate + 6 Ferricytochrome b5 + 4 H2O (R12378, EC 1.14.18.11). Catalysed by plant 4alpha-monomethylsterol monooxygenase: 125551160.
(18) 3beta-Hydroxyergosta-7,24(24(1))-dien-4alpha-carboxylate <=> Episterone. 3beta-Hydroxyergosta-7,24(24(1))-dien-4alpha-carboxylate + NAD+ <=> Episterone + NADH + CO2 + H+ (R12375, EC 1.1.1.418). Catalysed by plant 3beta-hydroxysteroid-4alpha-carboxylate 3-dehydrogenase: 125529639, 125550654.
(19) Episterone <=> Episterol. Reaction R12400. No gene is listed for this step.
(20) Episterol <=> 5-Dehydroepisterol. Episterol + 2 Ferrocytochrome b5 + Oxygen + 2 H+ <=> 5-Dehydroepisterol + 2 Ferricytochrome b5 + 2 H2O (R07491, EC 1.14.19.20). Catalysed by Delta7-sterol 5-desaturase: 125542410.
(21) 5-Dehydroepisterol <=> 24-Methylenecholesterol (R07492, EC 1.3.1.21). Catalysed by 7-dehydrocholesterol reductase: DWF5.
(22) 24-Methylenecholesterol <=> Campesterol. 24-Methylenecholesterol + NADPH + H+ <=> Campesterol + NADP+ (R07493, EC 1.3.1.-). Catalysed by Delta24-sterol reductase: DWF1.

## Jasmonic acid biosynthesis (module M00113, complete in this genome)
(1) (9Z,12Z,15Z)-Octadecatrienoic acid <=> 13(S)-HPOT. (9Z,12Z,15Z)-Octadecatrienoic acid + Oxygen <=> 13(S)-HPOT (R07869, EC 1.13.11.12). Catalysed by lipoxygenase: 125506862, 125511466, 125513340, 125517581, 125520124, 125538417.
(2) 13(S)-HPOT <=> (9Z,15Z)-(13S)-12,13-Epoxyoctadeca-9,11,15-trienoic acid. 13(S)-HPOT <=> (9Z,15Z)-(13S)-12,13-Epoxyoctadeca-9,11,15-trienoic acid + H2O (R07863, EC 4.2.1.92). Catalysed by hydroperoxide dehydratase: 125515912, 125552412, 125552414.
(3) (9Z,15Z)-(13S)-12,13-Epoxyoctadeca-9,11,15-trienoic acid <=> (9S,13S,15Z)-12-Oxophyto-10,15-dienoate (R03402, EC 5.3.99.6). Catalysed by allene oxide cyclase: 125514845.
(4) (9S,13S,15Z)-12-Oxophyto-10,15-dienoate <=> (9S,13S,15Z)-12-Oxo-10,11-dihydrophyto-15-enoate. (9S,13S,15Z)-12-Oxo-10,11-dihydrophyto-15-enoate + NADP+ <=> (9S,13S,15Z)-12-Oxophyto-10,15-dienoate + NADPH + H+ (R03401, EC 1.3.1.42). Catalysed by 12-oxophytodienoic acid reductase: 125511536, 125514763, 125515624, OPR3 (125520988), 125521935, 125524129, 125524143, 125524149, 125535421, 125535507, 125535603, 125535689, 125538394, 125541746.
(5) (9S,13S,15Z)-12-Oxo-10,11-dihydrophyto-15-enoate <=> OPC8-CoA. ATP + (9S,13S,15Z)-12-Oxo-10,11-dihydrophyto-15-enoate + CoA <=> AMP + Diphosphate + OPC8-CoA (R07887, EC 6.2.1.-). Catalysed by OPC-8:0 CoA ligase 1: 125511340.
(6) OPC8-CoA <=> trans-2-Enoyl-OPC8-CoA. OPC8-CoA + FAD <=> trans-2-Enoyl-OPC8-CoA + FADH2 (R07888, EC 1.3.3.6). Catalysed by acyl-CoA oxidase: 125519927, 125521056, 125521772, 125525032, ACX4 (125550419).
(7) trans-2-Enoyl-OPC8-CoA <=> 3-Oxo-OPC8-CoA. 3-Hydroxy-OPC8-CoA <=> trans-2-Enoyl-OPC8-CoA + H2O (R07889, EC 4.2.1.17). Catalysed by enoyl-CoA hydratase/3-hydroxyacyl-CoA dehydrogenase: 125514708, 125515736, 125528060, 125530317, 125542670, 125542752. Alternatively: 3-Hydroxy-OPC8-CoA + NAD+ <=> 3-Oxo-OPC8-CoA + NADH + H+ (R07890, EC 1.1.1.211, 1.1.1.35). Catalysed by enoyl-CoA hydratase/3-hydroxyacyl-CoA dehydrogenase: 125514708, 125515736, 125528060, 125530317, 125542670, 125542752.
(8) 3-Oxo-OPC8-CoA <=> OPC6-CoA. OPC6-CoA + Acetyl-CoA <=> CoA + 3-Oxo-OPC8-CoA (R07891, EC 2.3.1.16). Catalysed by acetyl-CoA acyltransferase 1: 125508303, 125530907.
(9) OPC6-CoA <=> trans-2-Enoyl-OPC6-CoA. OPC6-CoA + FAD <=> trans-2-Enoyl-OPC6-CoA + FADH2 (R07892, EC 1.3.3.6). Catalysed by acyl-CoA oxidase: 125519927, 125521056, 125521772, 125525032, ACX4.
(10) trans-2-Enoyl-OPC6-CoA <=> 3-Oxo-OPC6-CoA. 3-Hydroxy-OPC6-CoA <=> trans-2-Enoyl-OPC6-CoA + H2O (R07893, EC 4.2.1.17). Catalysed by enoyl-CoA hydratase/3-hydroxyacyl-CoA dehydrogenase: 125514708, 125515736, 125528060, 125530317, 125542670, 125542752. Alternatively: 3-Hydroxy-OPC6-CoA + NAD+ <=> 3-Oxo-OPC6-CoA + NADH + H+ (R07894, EC 1.1.1.211, 1.1.1.35). Catalysed by enoyl-CoA hydratase/3-hydroxyacyl-CoA dehydrogenase: 125514708, 125515736, 125528060, 125530317, 125542670, 125542752.
(11) 3-Oxo-OPC6-CoA <=> OPC4-CoA. OPC4-CoA + Acetyl-CoA <=> CoA + 3-Oxo-OPC6-CoA (R07895, EC 2.3.1.16). Catalysed by acetyl-CoA acyltransferase 1: 125508303, 125530907.
(12) OPC4-CoA <=> trans-2-Enoyl-OPC4-CoA. OPC4-CoA + FAD <=> trans-2-Enoyl-OPC4-CoA + FADH2 (R07896, EC 1.3.3.6). Catalysed by acyl-CoA oxidase: 125519927, 125521056, 125521772, 125525032, ACX4.
(13) trans-2-Enoyl-OPC4-CoA <=> 3-Oxo-OPC4-CoA. 3-Hydroxy-OPC4-CoA <=> trans-2-Enoyl-OPC4-CoA + H2O (R07897, EC 4.2.1.17). Catalysed by enoyl-CoA hydratase/3-hydroxyacyl-CoA dehydrogenase: 125514708, 125515736, 125528060, 125530317, 125542670, 125542752. Alternatively: 3-Hydroxy-OPC4-CoA + NAD+ <=> 3-Oxo-OPC4-CoA + NADH + H+ (R07898, EC 1.1.1.211, 1.1.1.35). Catalysed by enoyl-CoA hydratase/3-hydroxyacyl-CoA dehydrogenase: 125514708, 125515736, 125528060, 125530317, 125542670, 125542752.
(14) 3-Oxo-OPC4-CoA <=> (+)-7-Isojasmonic acid CoA. (+)-7-Isojasmonic acid CoA + Acetyl-CoA <=> CoA + 3-Oxo-OPC4-CoA (R07899, EC 2.3.1.16). Catalysed by acetyl-CoA acyltransferase 1: 125508303, 125530907.
(15) (+)-7-Isojasmonic acid CoA => (+)-7-Isojasmonic acid. Reaction R07902. No gene is listed for this step.

## Monolignol biosynthesis, phenylalanine/tyrosine => monolignol (module M00039, complete in this genome)
(1) L-Phenylalanine <=> trans-Cinnamate. L-Phenylalanine <=> trans-Cinnamate + Ammonia (R00697, EC 4.3.1.24, 4.3.1.25). Catalysed by phenylalanine ammonia-lyase: 125513870, 125513871, 125528418, 125528663, 125536554, 125536720, 125539132, 125539133, 125539134, 125539135, 125539136, 125539137, 125544157, 125544164, 125544174, 125549968, 125550027; phenylalanine/tyrosine ammonia-lyase: 125547568, 125547608.
(2) trans-Cinnamate <=> 4-Coumarate. trans-Cinnamate + [Reduced NADPH---hemoprotein reductase] + Oxygen <=> 4-Coumarate + [Oxidized NADPH---hemoprotein reductase] + H2O (R02253, EC 1.14.14.91). Catalysed by trans-cinnamate 4-monooxygenase: 125511525, 125521274, 125535269, 125543167, 125543192, 125545152.
(3) New starting compound: L-Tyrosine <=> 4-Coumarate. L-Tyrosine <=> 4-Coumarate + Ammonia (R00737, EC 4.3.1.25). Catalysed by phenylalanine/tyrosine ammonia-lyase: 125547568, 125547608.
(4) 4-Coumarate <=> p-Coumaroyl-CoA. ATP + 4-Coumarate + CoA <=> AMP + Diphosphate + p-Coumaroyl-CoA (R01616, EC 6.2.1.12). Catalysed by 4-coumarate--CoA ligase: 4CL3 (125514203), 125525016, 125528918, 125530354, 125533397, 125536026, ACOS5 (125541664), 125545951, 125545954, 125552649, 125553526, 125553529.
(5) p-Coumaroyl-CoA <=> 4-Hydroxycinnamyl aldehyde. 4-Hydroxycinnamyl aldehyde + CoA + NADP+ <=> p-Coumaroyl-CoA + NADPH + H+ (R01615, EC 1.2.1.44). Catalysed by cinnamoyl-CoA reductase: 125508909, 125509449, 125512957, 125512959, 125512962, 125512964, 125512967, 125521916, 125529241, 125531004, 125553177.
(6) 4-Hydroxycinnamyl aldehyde <=> 4-Coumaryl alcohol. 4-Hydroxycinnamyl aldehyde + NADPH + H+ <=> 4-Coumaryl alcohol + NADP+ (R07437, EC 1.1.1.195). Catalysed by cinnamyl-alcohol dehydrogenase: 125509289, 125509336, 125515208, 125515211, 125515212, 125517522, 125518012, 125523696, 125523717, 125529288, 125535354, 125539500, 125540805, 125556086.
(7) From the product of step 4: p-Coumaroyl-CoA <=> 4-Coumaroylshikimate. p-Coumaroyl-CoA + Shikimate <=> CoA + 4-Coumaroylshikimate (R02416, EC 2.3.1.133). Catalysed by shikimate O-hydroxycinnamoyltransferase: 125509433, 125511023, 125512669, 125514151, 125516160, 125521897, 125522312, 125524194, 125524851, 125528072, 125528073, 125528074, 125530465, 125535206, 125547255.
(8) 4-Coumaroylshikimate <=> 5-O-Caffeoylshikimic acid. 4-Coumaroylshikimate + [Reduced NADPH---hemoprotein reductase] + Oxygen <=> 5-O-Caffeoylshikimic acid + [Oxidized NADPH---hemoprotein reductase] + H2O (R06582, EC 1.14.14.96). Catalysed by 5-O-(4-coumaroyl)-D-quinate 3'-monooxygenase: 125506560, 125522601, 125545066.
(9) 5-O-Caffeoylshikimic acid <=> Caffeoyl-CoA. 5-O-Caffeoylshikimic acid + CoA <=> Caffeoyl-CoA + Shikimate (R07433, EC 2.3.1.133). Catalysed by shikimate O-hydroxycinnamoyltransferase: 125509433, 125511023, 125512669, 125514151, 125516160, 125521897, 125522312, 125524194, 125524851, 125528072, 125528073, 125528074, 125530465, 125535206, 125547255.
(10) Caffeoyl-CoA <=> Feruloyl-CoA. S-Adenosyl-L-methionine + Caffeoyl-CoA <=> S-Adenosyl-L-homocysteine + Feruloyl-CoA (R01942, EC 2.1.1.104). Catalysed by caffeoyl-CoA O-methyltransferase: CCOAOMT1 (125521881), 125556240.
(11) Feruloyl-CoA <=> Coniferyl aldehyde. Coniferyl aldehyde + CoA + NADP+ <=> Feruloyl-CoA + NADPH + H+ (R02193, EC 1.2.1.44). Catalysed by cinnamoyl-CoA reductase: 125508909, 125509449, 125512957, 125512959, 125512962, 125512964, 125512967, 125521916, 125529241, 125531004, 125553177.
(12) Coniferyl aldehyde <=> Coniferyl alcohol. Coniferyl alcohol + NADP+ <=> Coniferyl aldehyde + NADPH + H+ (R02593, EC 1.1.1.195). Catalysed by cinnamyl-alcohol dehydrogenase: 125509289, 125509336, 125515208, 125515211, 125515212, 125517522, 125518012, 125523696, 125523717, 125529288, 125535354, 125539500, 125540805, 125556086.
(13) From the product of step 11: Coniferyl aldehyde <=> 5-Hydroxyconiferaldehyde. Coniferyl aldehyde + NADPH + H+ + Oxygen <=> 5-Hydroxyconiferaldehyde + NADP+ + H2O (R06572, EC 1.14.13.-). Catalysed by ferulate-5-hydroxylase: 125525105, 125533795, 125539898, 125542421, 125542479.
(14) 5-Hydroxyconiferaldehyde <=> Sinapoyl aldehyde. 5-Hydroxyconiferaldehyde + S-Adenosyl-L-methionine <=> Sinapoyl aldehyde + S-Adenosyl-L-homocysteine (R06576, EC 2.1.1.68). Catalysed by caffeic acid 3-O-methyltransferase / acetylserotonin O-methyltransferase / flavone 3'-O-methyltransferase: 125519037, 125519563.
(15) Sinapoyl aldehyde <=> Sinapyl alcohol. Sinapyl alcohol + NADP+ <=> Sinapoyl aldehyde + NADPH + H+ (R03918, EC 1.1.1.195). Catalysed by cinnamyl-alcohol dehydrogenase: 125509289, 125509336, 125515208, 125515211, 125515212, 125517522, 125518012, 125523696, 125523717, 125529288, 125535354, 125539500, 125540805, 125556086.

## Tocopherol/tocotorienol biosynthesis, homogentisate + phytyl/geranylgeranyl-PP => tocopherol/tocotorienol (module M00112, complete in this genome)
(1) Phytyl diphosphate + Homogentisate <=> 2-Methyl-6-phytylquinol. Phytyl diphosphate + Homogentisate <=> 2-Methyl-6-phytylquinol + Diphosphate + CO2 (R07500, EC 2.5.1.115). Catalysed by homogentisate phytyltransferase / homogentisate geranylgeranyltransferase: 125519393, 125520233.
(2) 2-Methyl-6-phytylquinol <=> 2,3-Dimethyl-5-phytylquinol. 2-Methyl-6-phytylquinol + S-Adenosyl-L-methionine <=> 2,3-Dimethyl-5-phytylquinol + S-Adenosyl-L-homocysteine (R07501, EC 2.1.1.295). Catalysed by MPBQ/MSBQ methyltransferase: 125507739, 125513849, 125529162.
(3) 2,3-Dimethyl-5-phytylquinol <=> gamma-Tocopherol (R07502, EC 5.5.1.24). Catalysed by tocopherol cyclase: VTE1 (125514085).
(4) gamma-Tocopherol <=> alpha-Tocopherol. S-Adenosyl-L-methionine + gamma-Tocopherol <=> S-Adenosyl-L-homocysteine + alpha-Tocopherol (R07236, EC 2.1.1.95). Catalysed by tocopherol O-methyltransferase: 125514295.
(5) From the product of step 1: 2-Methyl-6-phytylquinol <=> delta-Tocopherol (R07503, EC 5.5.1.24). Catalysed by tocopherol cyclase: VTE1.
(6) delta-Tocopherol <=> beta-Tocopherol. delta-Tocopherol + S-Adenosyl-L-methionine <=> beta-Tocopherol + S-Adenosyl-L-homocysteine (R07504, EC 2.1.1.95). Catalysed by tocopherol O-methyltransferase: 125514295.
(7) From the substrate of step 1: Geranylgeranyl diphosphate + Homogentisate <=> 6-Geranylgeranyl-2-methylbenzene-1,4-diol. Geranylgeranyl diphosphate + Homogentisate <=> Diphosphate + 6-Geranylgeranyl-2-methylbenzene-1,4-diol + CO2 (R10708, EC 2.5.1.116). Catalysed by homogentisate phytyltransferase / homogentisate geranylgeranyltransferase: 125519393, 125520233.
(8) 6-Geranylgeranyl-2-methylbenzene-1,4-diol <=> 6-Geranylgeranyl-2,3-dimethylbenzene-1,4-diol. S-Adenosyl-L-methionine + 6-Geranylgeranyl-2-methylbenzene-1,4-diol <=> S-Adenosyl-L-homocysteine + 6-Geranylgeranyl-2,3-dimethylbenzene-1,4-diol (R10710, EC 2.1.1.295). Catalysed by MPBQ/MSBQ methyltransferase: 125507739, 125513849, 125529162.
(9) 6-Geranylgeranyl-2,3-dimethylbenzene-1,4-diol <=> gamma-Tocotrienol. gamma-Tocotrienol <=> 6-Geranylgeranyl-2,3-dimethylbenzene-1,4-diol (R10624, EC 5.5.1.24). Catalysed by tocopherol cyclase: VTE1.
(10) gamma-Tocotrienol <=> alpha-Tocotrienol. S-Adenosyl-L-methionine + gamma-Tocotrienol <=> S-Adenosyl-L-homocysteine + alpha-Tocotrienol (R10491, EC 2.1.1.95). Catalysed by tocopherol O-methyltransferase: 125514295.
(11) From the product of step 7: 6-Geranylgeranyl-2-methylbenzene-1,4-diol <=> delta-Tocotrienol. delta-Tocotrienol <=> 6-Geranylgeranyl-2-methylbenzene-1,4-diol (R10623, EC 5.5.1.24). Catalysed by tocopherol cyclase: VTE1.
(12) delta-Tocotrienol <=> beta-Tocotrienol. S-Adenosyl-L-methionine + delta-Tocotrienol <=> S-Adenosyl-L-homocysteine + beta-Tocotrienol (R10492, EC 2.1.1.95). Catalysed by tocopherol O-methyltransferase: 125514295.

## Lycopene biosynthesis, geranylgeranyl-PP => lycopene (module M00097, complete in this genome)
(1) Geranylgeranyl diphosphate <=> Prephytoene diphosphate. 2 Geranylgeranyl diphosphate <=> Diphosphate + Prephytoene diphosphate (R02065, EC 2.5.1.32). Catalysed by 15-cis-phytoene synthase: 125507111, 125507176, 125510383, 125518124, 125545878.
(2) Prephytoene diphosphate <=> 15-cis-Phytoene. Prephytoene diphosphate <=> Diphosphate + 15-cis-Phytoene (R04218, EC 2.5.1.32). Catalysed by 15-cis-phytoene synthase: 125507111, 125507176, 125510383, 125518124, 125545878.
(3) 15-cis-Phytoene <=> 15,9'-dicis-Phytofluene. 15-cis-Phytoene + Plastoquinone <=> 15,9'-dicis-Phytofluene + Plastoquinol (R09653, EC 1.3.5.5). Catalysed by 15-cis-phytoene desaturase: PDS3 (125538842).
(4) 15,9'-dicis-Phytofluene <=> 9,15,9'-tricis-zeta-Carotene. 15,9'-dicis-Phytofluene + Plastoquinone <=> 9,15,9'-tricis-zeta-Carotene + Plastoquinol (R09654, EC 1.3.5.5). Catalysed by 15-cis-phytoene desaturase: PDS3.
(5) 9,15,9'-tricis-zeta-Carotene <=> 9,9'-dicis-zeta-Carotene (R09655, EC 5.2.1.12). Catalysed by zeta-carotene isomerase: Z-ISO (125507720).
(6) 9,9'-dicis-zeta-Carotene <=> 7,9,9'-tricis-Neurosporene. 9,9'-dicis-zeta-Carotene + Quinone <=> 7,9,9'-tricis-Neurosporene + Hydroquinone (R09656, EC 1.3.5.6). Catalysed by zeta-carotene desaturase: ZDS (125537055).
(7) 7,9,9'-tricis-Neurosporene <=> 7,9,7',9'-tetracis-Lycopene. 7,9,9'-tricis-Neurosporene + Quinone <=> 7,9,7',9'-tetracis-Lycopene + Hydroquinone (R09658, EC 1.3.5.6). Catalysed by zeta-carotene desaturase: ZDS.
(8) 7,9,7',9'-tetracis-Lycopene <=> Lycopene (R07512, EC 5.2.1.13). Catalysed by prolycopene isomerase: CRTISO (125546725).
(9) From the product of step 2: 15-cis-Phytoene <=> all-trans-Phytofluene. Reaction R09692. No gene is listed for this step.
(10) all-trans-Phytofluene <=> all-trans-zeta-Carotene. all-trans-Phytofluene + Acceptor <=> all-trans-zeta-Carotene + Reduced acceptor (R04787, EC 1.3.5.5). Catalysed by 15-cis-phytoene desaturase: PDS3.
(11) all-trans-zeta-Carotene <=> all-trans-Neurosporene. all-trans-zeta-Carotene + Reduced acceptor + Oxygen <=> all-trans-Neurosporene + 2 H2O + Acceptor (R04798, EC 1.3.5.6). Catalysed by zeta-carotene desaturase: ZDS.
(12) all-trans-Neurosporene <=> Lycopene. all-trans-Neurosporene + Reduced acceptor + Oxygen <=> Lycopene + Acceptor + 2 H2O (R04800, EC 1.3.5.6). Catalysed by zeta-carotene desaturase: ZDS.

## Photorespiration (module M00532, complete in this genome)
(1) D-Ribulose 1,5-bisphosphate <=> 2-Phosphoglycolate + 3-Phospho-D-glycerate. D-Ribulose 1,5-bisphosphate + Oxygen <=> 3-Phospho-D-glycerate + 2-Phosphoglycolate (R03140, EC 4.1.1.39). Catalysed by ribulose-bisphosphate carboxylase large chain: 125525273, 125530842, 125532415, 125542917, 125543018, 125544104, rbcL (16792922); ribulose-bisphosphate carboxylase small chain: 125508945, 125508947, 125535358, 125535359, 125535360, 125535361, 125535362, 125535364.
(2) 2-Phosphoglycolate <=> Glycolate. 2-Phosphoglycolate + H2O <=> Glycolate + Orthophosphate (R01334, EC 3.1.3.18). Catalysed by phosphoglycolate phosphatase: 125509051, 125538817.
(3) Glycolate + Oxygen <=> Glyoxylate + Hydrogen peroxide (R00475, EC 1.1.3.15). Catalysed by (S)-2-hydroxy-acid oxidase: 125509777, 125510868, 125536297, 125537363, 125539758.
(4) Hydrogen peroxide <=> Oxygen. 2 Hydrogen peroxide <=> Oxygen + 2 H2O (R00009, EC 1.11.1.6). Catalysed by catalase: 125512263, 125519588, 125519720, 125519731.
(5) From the product of step 3: Glyoxylate + L-Glutamate <=> 2-Oxoglutarate + Glycine. Glycine + 2-Oxoglutarate <=> Glyoxylate + L-Glutamate (R00372, EC 2.6.1.4, 2.6.1.44). Catalysed by alanine-glyoxylate transaminase / (R)-3-amino-2-methylpropionate-pyruvate transaminase: 125521511, 125552355, 125552826, AGT2 (125552827), 125553863; alanine-glyoxylate transaminase / serine-glyoxylate transaminase / serine-pyruvate transaminase: AGT (125524698); glutamate--glyoxylate aminotransferase: 125537550.
- Alternative to step 5: Glyoxylate => Glycine. L-Alanine + Glyoxylate <=> Pyruvate + Glycine (R00369, EC 2.6.1.44). Catalysed by alanine-glyoxylate transaminase / (R)-3-amino-2-methylpropionate-pyruvate transaminase: 125521511, 125552355, 125552826, AGT2, 125553863; alanine-glyoxylate transaminase / serine-glyoxylate transaminase / serine-pyruvate transaminase: AGT; glutamate--glyoxylate aminotransferase: 125537550.
(6) Glycine <=> L-Serine. 5,10-Methylenetetrahydrofolate + Glycine + H2O <=> Tetrahydrofolate + L-Serine (R00945, EC 2.1.2.1). Catalysed by glycine hydroxymethyltransferase: 125513798, SHM4 (125540044), 125550567.
(7) L-Serine + Glyoxylate <=> Hydroxypyruvate + Glycine (R00588, EC 2.6.1.45). Catalysed by alanine-glyoxylate transaminase / serine-glyoxylate transaminase / serine-pyruvate transaminase: AGT.
(8) Hydroxypyruvate <=> D-Glycerate. D-Glycerate + NAD+ <=> Hydroxypyruvate + NADH + H+ (R01388, EC 1.1.1.29, 1.1.1.81). Catalysed by glycerate dehydrogenase: HPR (125515797); glyoxylate/hydroxypyruvate reductase: 125522524, 125535109, 125540693. Alternatively: D-Glycerate + NADP+ <=> Hydroxypyruvate + NADPH + H+ (R01392, EC 1.1.1.79, 1.1.1.81). Catalysed by glyoxylate/hydroxypyruvate reductase: 125522524, 125535109, 125540693; glyoxylate/succinic semialdehyde reductase: GLYR1 (125516309), GLYR2 (125530540).
(9) D-Glycerate <=> 3-Phospho-D-glycerate. ATP + D-Glycerate <=> ADP + 3-Phospho-D-glycerate (R01514, EC 2.7.1.31). Catalysed by D-glycerate 3-kinase: LOC125544537 (125544537).
(10) From the product of step 7: Glycine <=> Ammonia. Glycine + Tetrahydrofolate + NAD+ <=> 5,10-Methylenetetrahydrofolate + Ammonia + CO2 + NADH + H+ (R01221, EC 1.4.1.27). Catalysed by glycine cleavage system P protein (glycine dehydrogenase): 125544399; dihydrolipoyl dehydrogenase: 125546125, 125550834, 125551018, 125551083; glycine cleavage system T protein (aminomethyltransferase): LOC125539759 (125539759); glycine cleavage system H protein: 125514664, 125514825, 125517488, 125551094.

## Valine/isoleucine biosynthesis, pyruvate => valine / 2-oxobutanoate => isoleucine (module M00019, complete in this genome)
(1) Pyruvate <=> (S)-2-Acetolactate. (S)-2-Acetolactate + CO2 <=> 2 Pyruvate (R00226, EC 2.2.1.6). Catalysed by acetolactate synthase I/II/III large subunit: 125512946, 125516036; acetolactate synthase I/III small subunit: 125513282, 125550708.
(2) (S)-2-Acetolactate <=> 3-Hydroxy-3-methyl-2-oxobutanoic acid (R05071, EC 1.1.1.86). Catalysed by ketol-acid reductoisomerase: 125530074, 125530094.
(3) 3-Hydroxy-3-methyl-2-oxobutanoic acid <=> (R)-2,3-Dihydroxy-3-methylbutanoate. (R)-2,3-Dihydroxy-3-methylbutanoate + NADP+ <=> 3-Hydroxy-3-methyl-2-oxobutanoic acid + NADPH + H+ (R04440, EC 1.1.1.86). Catalysed by ketol-acid reductoisomerase: 125530074, 125530094.
- Alternative to steps 2-3: (S)-2-Acetolactate => (R)-2,3-Dihydroxy-3-methylbutanoate. (R)-2,3-Dihydroxy-3-methylbutanoate + NADP+ <=> (S)-2-Acetolactate + NADPH + H+ (R04439, EC 1.1.1.86). Catalysed by ketol-acid reductoisomerase: 125530074, 125530094.
(4) (R)-2,3-Dihydroxy-3-methylbutanoate <=> 3-Methyl-2-oxobutanoic acid. (R)-2,3-Dihydroxy-3-methylbutanoate <=> 3-Methyl-2-oxobutanoic acid + H2O (R04441, EC 4.2.1.9). Catalysed by dihydroxy-acid dehydratase: 125520479.
(5) 3-Methyl-2-oxobutanoic acid <=> L-Valine. L-Valine + 2-Oxoglutarate <=> 3-Methyl-2-oxobutanoic acid + L-Glutamate (R01214, EC 2.6.1.42). Catalysed by branched-chain amino acid aminotransferase: 125511504, 125512854, 125528673, 125539362, 125552433.
(6) New starting compound: 2-Oxobutanoate <=> (S)-2-Aceto-2-hydroxybutanoate. Pyruvate + 2-Oxobutanoate <=> (S)-2-Aceto-2-hydroxybutanoate + CO2 (R08648, EC 2.2.1.6). Catalysed by acetolactate synthase I/II/III large subunit: 125512946, 125516036; acetolactate synthase I/III small subunit: 125513282, 125550708.
(7) (S)-2-Aceto-2-hydroxybutanoate <=> (R)-3-Hydroxy-3-methyl-2-oxopentanoate (R05069, EC 1.1.1.86). Catalysed by ketol-acid reductoisomerase: 125530074, 125530094.
(8) (R)-3-Hydroxy-3-methyl-2-oxopentanoate <=> (R)-2,3-Dihydroxy-3-methylpentanoate. (R)-2,3-Dihydroxy-3-methylpentanoate + NADP+ <=> (R)-3-Hydroxy-3-methyl-2-oxopentanoate + NADPH + H+ (R05068, EC 1.1.1.86). Catalysed by ketol-acid reductoisomerase: 125530074, 125530094.
(9) (R)-2,3-Dihydroxy-3-methylpentanoate <=> (S)-3-Methyl-2-oxopentanoic acid. (R)-2,3-Dihydroxy-3-methylpentanoate <=> (S)-3-Methyl-2-oxopentanoic acid + H2O (R05070, EC 4.2.1.9). Catalysed by dihydroxy-acid dehydratase: 125520479.
(10) (S)-3-Methyl-2-oxopentanoic acid <=> L-Isoleucine. L-Isoleucine + 2-Oxoglutarate <=> (S)-3-Methyl-2-oxopentanoic acid + L-Glutamate (R02199, EC 2.6.1.42). Catalysed by branched-chain amino acid aminotransferase: 125511504, 125512854, 125528673, 125539362, 125552433.

## Histidine biosynthesis, PRPP => histidine (module M00026, complete in this genome)
(1) 5-Phospho-alpha-D-ribose 1-diphosphate <=> 1-(5-Phospho-D-ribosyl)-ATP. 1-(5-Phospho-D-ribosyl)-ATP + Diphosphate <=> ATP + 5-Phospho-alpha-D-ribose 1-diphosphate (R01071, EC 2.4.2.17). Catalysed by ATP phosphoribosyltransferase: 125528241.
(2) 1-(5-Phospho-D-ribosyl)-ATP <=> Phosphoribosyl-AMP. 1-(5-Phospho-D-ribosyl)-ATP + H2O <=> Phosphoribosyl-AMP + Diphosphate (R04035, EC 3.6.1.31). Catalysed by phosphoribosyl-AMP cyclohydrolase / phosphoribosyl-ATP pyrophosphohydrolase: AT-IE (125543669).
(3) Phosphoribosyl-AMP <=> 5-(5-Phospho-D-ribosylaminoformimino)-1-(5-phosphoribosyl)-imidazole-4-carboxamide. Phosphoribosyl-AMP + H2O <=> 5-(5-Phospho-D-ribosylaminoformimino)-1-(5-phosphoribosyl)-imidazole-4-carboxamide (R04037, EC 3.5.4.19). Catalysed by phosphoribosyl-AMP cyclohydrolase / phosphoribosyl-ATP pyrophosphohydrolase: AT-IE.
(4) 5-(5-Phospho-D-ribosylaminoformimino)-1-(5-phosphoribosyl)-imidazole-4-carboxamide <=> N-(5'-Phospho-D-1'-ribulosylformimino)-5-amino-1-(5''-phospho-D-ribosyl)-4-imidazolecarboxamide (R04640, EC 5.3.1.16). Catalysed by phosphoribosylformimino-5-aminoimidazole carboxamide ribotide isomerase: APG10 (125517188).
(5) N-(5'-Phospho-D-1'-ribulosylformimino)-5-amino-1-(5''-phospho-D-ribosyl)-4-imidazolecarboxamide <=> D-erythro-1-(Imidazol-4-yl)glycerol 3-phosphate. N-(5'-Phospho-D-1'-ribulosylformimino)-5-amino-1-(5''-phospho-D-ribosyl)-4-imidazolecarboxamide + L-Glutamine <=> D-erythro-1-(Imidazol-4-yl)glycerol 3-phosphate + 1-(5'-Phosphoribosyl)-5-amino-4-imidazolecarboxamide + L-Glutamate (R04558, EC 4.3.2.10). Catalysed by imidazole glycerol-phosphate synthase: AT-HF (125552354).
(6) D-erythro-1-(Imidazol-4-yl)glycerol 3-phosphate <=> 3-(Imidazol-4-yl)-2-oxopropyl phosphate. D-erythro-1-(Imidazol-4-yl)glycerol 3-phosphate <=> 3-(Imidazol-4-yl)-2-oxopropyl phosphate + H2O (R03457, EC 4.2.1.19). Catalysed by imidazoleglycerol-phosphate dehydratase: 125539711.
(7) 3-(Imidazol-4-yl)-2-oxopropyl phosphate <=> L-Histidinol phosphate. L-Histidinol phosphate + 2-Oxoglutarate <=> 3-(Imidazol-4-yl)-2-oxopropyl phosphate + L-Glutamate (R03243, EC 2.6.1.9). Catalysed by histidinol-phosphate aminotransferase: 125514310.
(8) L-Histidinol phosphate <=> L-Histidinol. L-Histidinol phosphate + H2O <=> L-Histidinol + Orthophosphate (R03013, EC 3.1.3.15). Catalysed by inositol-phosphate phosphatase / L-galactose 1-phosphate phosphatase / histidinol-phosphatase: IMPL2 (125543533).
(9) L-Histidinol <=> L-Histidinal. L-Histidinol + NAD+ <=> L-Histidinal + NADH + H+ (R03012, EC 1.1.1.23). Catalysed by histidinol dehydrogenase: 125536408, HDH (125537995).
(10) L-Histidinal <=> L-Histidine. L-Histidinal + H2O + NAD+ <=> L-Histidine + NADH + H+ (R01163, EC 1.1.1.23). Catalysed by histidinol dehydrogenase: 125536408, HDH.

## Heme biosynthesis, plants and bacteria, glutamate => heme (module M00121, complete in this genome)
(1) L-Glutamate <=> L-Glutamyl-tRNA(Glu). tRNA(Glu) + L-Glutamate + ATP <=> L-Glutamyl-tRNA(Glu) + Diphosphate + AMP (R05578, EC 6.1.1.17). Catalysed by glutamyl-tRNA synthetase: ERS (125513632), 125527400, 125543745.
(2) L-Glutamyl-tRNA(Glu) <=> (S)-4-Amino-5-oxopentanoate. L-Glutamyl-tRNA(Glu) + NADPH + H+ <=> (S)-4-Amino-5-oxopentanoate + tRNA(Glu) + NADP+ (R04109, EC 1.2.1.70). Catalysed by glutamyl-tRNA reductase: 125509214, 125520821, 125545411.
(3) (S)-4-Amino-5-oxopentanoate <=> 5-Aminolevulinate. 5-Aminolevulinate <=> (S)-4-Amino-5-oxopentanoate (R02272, EC 5.4.3.8). Catalysed by glutamate-1-semialdehyde 2,1-aminomutase: 125518296.
(4) 5-Aminolevulinate <=> Porphobilinogen. 2 5-Aminolevulinate <=> Porphobilinogen + 2 H2O (R00036, EC 4.2.1.24). Catalysed by porphobilinogen synthase: 125523710.
(5) Porphobilinogen <=> Hydroxymethylbilane. 4 Porphobilinogen + H2O <=> Hydroxymethylbilane + 4 Ammonia (R00084, EC 2.5.1.61). Catalysed by hydroxymethylbilane synthase: 125516233, HEMC (125516247).
(6) Hydroxymethylbilane <=> Uroporphyrinogen III. Hydroxymethylbilane <=> Uroporphyrinogen III + H2O (R03165, EC 4.2.1.75). Catalysed by uroporphyrinogen-III synthase: HEMD (125529948).
(7) Uroporphyrinogen III <=> Coproporphyrinogen III. Uroporphyrinogen III <=> Coproporphyrinogen III + 4 CO2 (R03197, EC 4.1.1.37). Catalysed by uroporphyrinogen decarboxylase: HEME1 (125544155), HEME2 (125551714).
(8) Coproporphyrinogen III <=> Protoporphyrinogen IX. Coproporphyrinogen III + Oxygen <=> Protoporphyrinogen IX + 2 CO2 + 2 H2O (R03220, EC 1.3.3.3). Catalysed by coproporphyrinogen III oxidase: 125513365, 125539515.
(9) Protoporphyrinogen IX <=> Protoporphyrin. Protoporphyrinogen IX + 3 Oxygen <=> Protoporphyrin + 3 Hydrogen peroxide (R03222, EC 1.3.3.4). Catalysed by protoporphyrinogen/coproporphyrinogen III oxidase: PPOX (125507804), HEMG2 (125538810).
(10) Protoporphyrin <=> Heme. Protoporphyrin + Fe2+ <=> Heme + 2 H+ (R00310, EC 4.98.1.1). Catalysed by protoporphyrin/coproporphyrin ferrochelatase: 125508983, 125552085.

## Phylloquinone biosynthesis, chorismate (+ phytyl-PP) => phylloquinol (module M00932, complete in this genome)
(1) Chorismate <=> Isochorismate (R01717, EC 5.4.4.2). Catalysed by menaquinone-specific isochorismate synthase: ICS2 (125509127); isochorismate synthase / 2-succinyl-5-enolpyruvyl-6-hydroxy-3-cyclohexene-1-carboxylate synthase / 2-succinyl-6-hydroxy-2,4-cyclohexadiene-1-carboxylate synthase / o-succinylbenzoate synthase: PHYLLO (125512485).
(2) Isochorismate <=> 2-Succinyl-5-enolpyruvyl-6-hydroxy-3-cyclohexene-1-carboxylate. Isochorismate + 2-Oxoglutarate <=> 2-Succinyl-5-enolpyruvyl-6-hydroxy-3-cyclohexene-1-carboxylate + CO2 (R08165, EC 2.2.1.9). Catalysed by isochorismate synthase / 2-succinyl-5-enolpyruvyl-6-hydroxy-3-cyclohexene-1-carboxylate synthase / 2-succinyl-6-hydroxy-2,4-cyclohexadiene-1-carboxylate synthase / o-succinylbenzoate synthase: PHYLLO.
(3) 2-Succinyl-5-enolpyruvyl-6-hydroxy-3-cyclohexene-1-carboxylate <=> (1R,6R)-6-Hydroxy-2-succinylcyclohexa-2,4-diene-1-carboxylate. 2-Succinyl-5-enolpyruvyl-6-hydroxy-3-cyclohexene-1-carboxylate <=> (1R,6R)-6-Hydroxy-2-succinylcyclohexa-2,4-diene-1-carboxylate + Pyruvate (R08166, EC 4.2.99.20). Catalysed by isochorismate synthase / 2-succinyl-5-enolpyruvyl-6-hydroxy-3-cyclohexene-1-carboxylate synthase / 2-succinyl-6-hydroxy-2,4-cyclohexadiene-1-carboxylate synthase / o-succinylbenzoate synthase: PHYLLO.
